Pathway: Carotenoid biosynthesis - Amycolatopsis sp. BJA-103
KEGG pathway amyb00906
Organism: Amycolatopsis sp. BJA-103 (Prokaryotes > Bacteria > Actinomycetota > Amycolatopsis)
Projected from a reference pathway through KEGG orthologs, so not all of it need apply to this organism.
Class: Metabolism > Metabolism of terpenoids and polyketides

Lycopene biosynthesis, geranylgeranyl-PP => lycopene (module M00097, complete in this genome):
Step 1: Geranylgeranyl diphosphate => Prephytoene diphosphate. 2 Geranylgeranyl diphosphate <=> Diphosphate + Prephytoene diphosphate (R02065, EC 2.5.1.32). Catalysed by 15-cis-phytoene synthase: BKN51_04125.
Step 2: Prephytoene diphosphate => 15-cis-Phytoene. Prephytoene diphosphate <=> Diphosphate + 15-cis-Phytoene (R04218, EC 2.5.1.32). Catalysed by 15-cis-phytoene synthase: BKN51_04125.
Step 3: 15-cis-Phytoene => 15,9'-dicis-Phytofluene. Reaction R09653. No gene is listed for this step.
Step 4: 15,9'-dicis-Phytofluene => 9,15,9'-tricis-zeta-Carotene. Reaction R09654. No gene is listed for this step.
Step 5: 9,15,9'-tricis-zeta-Carotene => 9,9'-dicis-zeta-Carotene. Reaction R09655. No gene is listed for this step.
Step 6: 9,9'-dicis-zeta-Carotene => 7,9,9'-tricis-Neurosporene. Reaction R09656. No gene is listed for this step.
Step 7: 7,9,9'-tricis-Neurosporene => 7,9,7',9'-tetracis-Lycopene. Reaction R09658. No gene is listed for this step.
Step 8: 7,9,7',9'-tetracis-Lycopene => Lycopene. Reaction R07512. No gene is listed for this step.
Step 9: From the product of step 2: 15-cis-Phytoene => all-trans-Phytofluene. 15-cis-Phytoene + Acceptor <=> all-trans-Phytofluene + Reduced acceptor (R09692, EC 1.3.99.28, 1.3.99.29, 1.3.99.31). Catalysed by phytoene desaturase: BKN51_04130.
Step 10: all-trans-Phytofluene => all-trans-zeta-Carotene. all-trans-Phytofluene + Acceptor <=> all-trans-zeta-Carotene + Reduced acceptor (R04787, EC 1.3.99.28, 1.3.99.29, 1.3.99.31). Catalysed by phytoene desaturase: BKN51_04130.
Step 11: all-trans-zeta-Carotene => all-trans-Neurosporene. all-trans-zeta-Carotene + Reduced acceptor + Oxygen <=> all-trans-Neurosporene + 2 H2O + Acceptor (R04798, EC 1.3.99.26, 1.3.99.28, 1.3.99.31). Catalysed by phytoene desaturase: BKN51_04130.
Step 12: all-trans-Neurosporene => Lycopene. all-trans-Neurosporene + Reduced acceptor + Oxygen <=> Lycopene + Acceptor + 2 H2O (R04800, EC 1.3.99.26, 1.3.99.31). Catalysed by phytoene desaturase: BKN51_04130.

Zeaxanthin biosynthesis, lycopene => beta-carotene => zeaxanthin (module M01045, partly present):
Step 1: Lycopene <=> gamma-Carotene (R05341, EC 5.5.1.19). Catalysed by lycopene beta-cyclase: BKN51_06815.
Step 2: gamma-Carotene <=> beta-Carotene (R03824, EC 5.5.1.19). Catalysed by lycopene beta-cyclase: BKN51_06815.
Step 3: beta-Carotene => beta-Cryptoxanthin. Reaction R07558. No gene is listed for this step.
Step 4: beta-Cryptoxanthin => Zeaxanthin. Reaction R07559. No gene is listed for this step.

Further reactions:
delta-Carotene <=> alpha-Carotene (R06962, EC 5.5.1.19). Catalysed by lycopene beta-cyclase: BKN51_06815.
Prephytoene diphosphate => 15-cis-Phytoene. Prephytoene diphosphate <=> all-trans-Phytoene + Diphosphate (R07270, EC 2.5.1.32). Catalysed by 15-cis-phytoene synthase: BKN51_04125.
all-trans-Neurosporene <=> beta-Zeacarotene (R04801, EC 5.5.1.19). Catalysed by lycopene beta-cyclase: BKN51_06815.
beta-Zeacarotene <=> 7,8-Dihydro-beta-carotene (R07856, EC 5.5.1.19). Catalysed by lycopene beta-cyclase: BKN51_06815.

Modules complete in this genome:
Lycopene biosynthesis, geranylgeranyl-PP => lycopene (M00097)
